L-arginine degradation VI (arginase 2 pathway) in an organism or community that the file does not name
Subsystem of filtered-Reactions.tbl (DriesClose/Validation-PaRMMoSaHN), a genome-scale metabolic model of an organism or community that the file does not name. It holds 5 reactions and 1 gene.

- NAD + trans-4-Hydroxy-L-proline -> 2 H+ + NADH + 3-Hydroxy-L-1-pyrroline-5-carboxylate in the cytosol. trans-4-Hydroxy-L-proline:NAD+ 5-oxidoreductase (EC 1.5.1.2), encoded by NOEMGP_21100. KEGG R03291; MetaNetX MNXR100698.
- NADP + trans-4-Hydroxy-L-proline -> 2 H+ + NADPH + 3-Hydroxy-L-1-pyrroline-5-carboxylate in the cytosol. trans-4-Hydroxy-L-proline:NADP+ 5-oxidoreductase (EC 1.5.1.2), encoded by NOEMGP_21100. KEGG R03293; MetaNetX MNXR100699.
- 2 H+ + NADH + 1-Pyrroline-5-carboxylate -> NAD + L-Proline in the cytosol. L-Proline:NAD+ 5-oxidoreductase (EC 1.5.1.2), encoded by NOEMGP_21100. KEGG R01248; MetaNetX MNXR102303.
- L-Proline + Ubiquinone-8 -> H+ + 1-Pyrroline-5-carboxylate + Ubiquinol-8 in the cytosol. proline oxidase (EC 1.5.1.2), encoded by NOEMGP_21100.
- 2 H+ + NADPH + 1-Pyrroline-5-carboxylate -> NADP + L-Proline in the cytosol. L-Proline:NADP+ 5-oxidoreductase (EC 1.5.1.2), encoded by NOEMGP_21100. KEGG R01251; MetaNetX MNXR102302.